miBC2022_Pumilibacter_muris_CLA_AA_M08-draft (thh32/MiMiC2): L-lysine biosynthesis II
Organism: an organism or community that the file does not name
8 reactions and 7 genes.

- ATP + L-Aspartate ⇌ ADP + 4-Phospho-L-aspartate in the cytosol. ATP:L-aspartate 4-phosphotransferase (EC 2.7.2.4), encoded by NODE_9_length_77316_cov_345.097645_68079_66760. KEGG R00480; MetaNetX MNXR96085.
- Phosphate + NADP + L-Aspartate4-semialdehyde ⇌ H+ + NADPH + 4-Phospho-L-aspartate in the cytosol. L-Aspartate-4-semialdehyde:NADP+ oxidoreductase (phosphorylating) (EC 1.2.1.11), encoded by NODE_8_length_80376_cov_360.913262_27785_28765. KEGG R02291; MetaNetX MNXR96039.
- Pyruvate + L-Aspartate4-semialdehyde → H+ + H2O + (2S,4S)-4-Hydroxy-2,3,4,5-tetrahydrodipicolinate in the cytosol. L-Aspartate-4-semialdehyde hydro-lyase (adding pyruvate and cyclizing) (EC 4.3.3.7, 4.2.1.52), encoded by NODE_8_length_80376_cov_360.913262_28852_29712.
- H+ + NADH + (2S,4S)-4-Hydroxy-2,3,4,5-tetrahydrodipicolinate → H2O + NAD + tetrahydrodipicolinate in the cytosol. 2,3,4,5-Tetrahydrodipicolinate:NAD+ oxidoreductase (EC 1.17.1.8, 1.3.1.26), encoded by NODE_8_length_80376_cov_360.913262_29822_30559.
- H+ + NADPH + (2S,4S)-4-Hydroxy-2,3,4,5-tetrahydrodipicolinate → H2O + NADP + tetrahydrodipicolinate in the cytosol. 2,3,4,5-Tetrahydrodipicolinate:NADP+ oxidoreductase (EC 1.17.1.8, 1.3.1.26), encoded by NODE_8_length_80376_cov_360.913262_29822_30559.
- H2O + N-acetyl-LL-2,6-diaminopimelate → Acetate + LL-2,6-Diaminopimelate in the cytosol. N6-Acetyl-LL-2,6-diaminoheptanedioate amidohydrolase (EC 3.5.1.47, 3.1.1.62), encoded by NODE_8_length_80376_cov_360.913262_27363_26341. KEGG R02733; MetaNetX MNXR97140.
- LL-2,6-Diaminopimelate ⇌ meso-2,6-Diaminopimelate in the cytosol. LL-2,6-Diaminoheptanedioate 2-epimerase (EC 5.1.1.7), encoded by NODE_7_length_161188_cov_341.758775_67747_66926. KEGG R02735; MetaNetX MNXR97143.
- H+ + meso-2,6-Diaminopimelate → CO2 + L-Lysine in the cytosol. meso-2,6-diaminoheptanedioate carboxy-lyase (L-lysine-forming) (EC 4.1.1.20), encoded by NODE_1_length_542186_cov_348.989008_409076_407769. KEGG R00451; MetaNetX MNXR97141.